One subsystem of edd-s34l373t13-poxB-2N (JBEI/edd), a genome-scale metabolic model of Escherichia coli str. K-12 substr. MG1655: 13 reactions and 25 genes.

1. alanyl aminopeptidase (cys-gly), EC 3.4.11.2
   Cys-Gly + H2O => L-Cysteine + Glycine  (cytoplasm)
   Genes: pepD or pepN or pepA or pepB

2. Cysteine Desulfhydrase, EC 4.1.99.1
   L-Cysteine + H2O => Hydrogen sulfide + Ammonium + Pyruvate  (cytoplasm)
   Genes: tnaA or metC

3. cysteine synthase, EC 2.5.1.47, 2.5.1.65
   O-Acetyl-L-serine + Hydrogen sulfide => Acetate + L-Cysteine + H+  (cytoplasm)
   Genes: cysK or cysM

4. D-cysteine desulfhydrase, EC 4.4.1.15
   D-Cysteine + H2O => Hydrogen sulfide + Ammonium + Pyruvate  (cytoplasm)
   Genes: dcyD

5. L-cysteine sulfinic acid desulfurase, EC 4.1.1.12
   3-Sulfino-L-alanine + 2 H+ => L-Alanine + sulfur dioxide  (cytoplasm)
   Genes: csdA

6. 3-mercaptopyruvate sulfurtransferase, EC 2.8.1.2
   Hydrogen cyanide + Mercaptopyruvate => H+ + Pyruvate + Thiocyanate  (cytoplasm)
   Genes: sseA

7. Sulfate adenyltransferase, EC 2.7.7.4
   ATP + GTP + H2O + Sulfate => Adenosine 5'-phosphosulfate + GDP + Phosphate + Diphosphate  (cytoplasm)
   Genes: cysN and cysD

8. adenylyl-sulfate kinase, EC 2.7.1.25
   Adenosine 5'-phosphosulfate + ATP => ADP + H+ + 3'-Phosphoadenylyl sulfate  (cytoplasm)
   Genes: cysC

9. phosphoadenylyl-sulfate reductase (thioredoxin), EC 1.8.4.8
   3'-Phosphoadenylyl sulfate + Reduced thioredoxin => 2 H+ + Adenosine 3',5'-bisphosphate + Sulfite + Oxidized thioredoxin  (cytoplasm)
   Genes: (cysH and trxC) or (cysH and trxA)

10. 3',5'-bisphosphate nucleotidase, EC 3.1.3.7
   H2O + Adenosine 3',5'-bisphosphate => AMP + Phosphate  (cytoplasm)
   Genes: cysQ

11. sulfite reductase (NADPH2), EC 1.8.2.2
   5 H+ + 3 NADPH + Sulfite => 3 H2O + Hydrogen sulfide + 3 NADP+  (cytoplasm)
   Genes: cysI and cysJ

12. phosphoadenylyl-sulfate reductase (glutaredoxin), EC 1.8.4.8
   glutaredoxin (reduced) + 3'-Phosphoadenylyl sulfate => glutaredoxin (oxidized) + 2 H+ + Adenosine 3',5'-bisphosphate + Sulfite  (cytoplasm)
   Genes: (cysH and grxA) or (cysH and grxB) or (cysH and grxD) or (cysH and grxC)

13. serine O-acetyltransferase, EC 2.3.1.30
   Acetyl-CoA + L-Serine <=> O-Acetyl-L-serine + CoA  (cytoplasm)
   Genes: cysE

Genes: cysC, pepD, pepN, pepA, pepB, cysQ, dcyD, tnaA, metC, cysK, cysM, csdA, sseA, cysH, trxC, trxA, grxA, grxB, grxD, grxC, cysN, cysD, cysE, cysI, cysJ

Subsystem: Cysteine Metabolism